Glycolysis / Gluconeogenesis in Cryptobacterium curtum DSM 15641
Subsystem of KBase model GCF_000023845.1, a genome-scale metabolic model of Cryptobacterium curtum DSM 15641. It holds 10 reactions and 10 genes.
The model file names no subsystems; reactions are grouped by the subsystem or pathway that their identifiers have in BiGG, VMH, KEGG or MetaCyc, so a group may be only a fragment of its pathway.

- NAD + Phosphate + Glyceraldehyde3-phosphate <=> NADH + H+ + 1,3-Bisphospho-D-glycerate in the cytosol. D-Glyceraldehyde-3-phosphate:NAD+ oxidoreductase(phosphorylating) (EC 1.2.1.12, 1.2.1.59), encoded by CCUR_RS03535.
- ATP + 3-Phosphoglycerate <=> ADP + 1,3-Bisphospho-D-glycerate in the cytosol. ATP:3-phospho-D-glycerate 1-phosphotransferase (EC 2.7.2.3), encoded by CCUR_RS03540.
- Glyceraldehyde3-phosphate <=> Glycerone-phosphate in the cytosol. D-glyceraldehyde-3-phosphate aldose-ketose-isomerase (EC 5.3.1.1), encoded by CCUR_RS03545.
- 2-Phospho-D-glycerate <=> 3-Phosphoglycerate in the cytosol. 2-Phospho-D-glycerate 2,3-phosphomutase (EC 5.4.2.1, 5.4.2.11, 5.4.2.12), encoded by CCUR_RS03550.
- Pyruvate + TPP + H+ => CO2 + 2-Hydroxyethyl-ThPP in the cytosol. pyruvate:thiamin diphosphate acetaldehydetransferase (decarboxylating) (EC 1.2.4.1, 2.2.1.6, 4.1.1.1), encoded by CCUR_RS04375 and CCUR_RS04370.
- 2-Phospho-D-glycerate <=> H2O + Phosphoenolpyruvate in the cytosol. 2-phospho-D-glycerate hydro-lyase (phosphoenolpyruvate-forming) (EC 4.2.1.11), encoded by CCUR_RS05185.
- ATP + CoA + Acetate <=> PPi + AMP + Acetyl-CoA + H+ in the cytosol. Acetate:CoA ligase (AMP-forming) (EC 6.2.1.1), encoded by CCUR_RS03935.
- Glucose-1-phosphate <=> D-glucose-6-phosphate in the cytosol. alpha-D-Glucose 1-phosphate 1,6-phosphomutase (EC 5.4.2.2, 5.4.2.5), encoded by CCUR_RS03650.
- D-glucose-6-phosphate <=> beta-D-Glucose 6-phosphate in the cytosol. alpha-D-Glucose 6-phosphate ketol-isomerase (EC 5.1.3.15, 5.3.1.9), encoded by CCUR_RS00570.
- beta-D-Glucose 6-phosphate <=> D-fructose-6-phosphate in the cytosol. beta-D-Glucose 6-phosphate ketol-isomerase (EC 5.3.1.9), encoded by CCUR_RS00570.